# Cardiolipin Biosynthesis CL(16:1(9Z)/22:5(7Z,10Z,13Z,16Z,19Z)/20:5(5Z,8Z,11Z,14Z,17Z)/14:0) (SMP0289005)

Organism: Mus musculus
Category: Metabolite Pathway / Metabolic

## Reactions among these elements
1. Dihydroxyacetone phosphate + NADH => Glycerol 3-phosphate + NAD; enzyme: Glycerol-3-phosphate dehydrogenase [NAD(+)], cytoplasmic (Gpd1)
2. LysoPA(16:1(9Z)/0:0) + Clupanodonoyl-CoA => PA(16:1(9Z)/22:5(7Z,10Z,13Z,16Z,19Z)) + Coenzyme A; enzyme: 1-Acyl-sn-glycerol-3-phosphate acyltransferase epsilon (Agpat5)
3. Cytidine triphosphate + PA(16:1(9Z)/22:5(7Z,10Z,13Z,16Z,19Z)) => Pyrophosphate + CDP-DG(16:1(9Z)/22:5(7Z,10Z,13Z,16Z,19Z)); enzyme: Phosphatidate cytidylyltransferase 2 (Cds2)
4. CDP-DG(16:1(9Z)/22:5(7Z,10Z,13Z,16Z,19Z)) + Glycerol 3-phosphate => PGP(16:1(9Z)/22:5(7Z,10Z,13Z,16Z,19Z)) + Cytidine monophosphate; enzyme: CDP-diacylglycerol--glycerol-3-phosphate 3-phosphatidyltransferase, mitochondrial (Pgs1)

## Proteins
Glycerol-3-phosphate dehydrogenase [NAD(+)], cytoplasmic (Gpd1, P13707); Glycerol-3-phosphate dehydrogenase [NAD(+)], cytoplasmic (Gpd1, Q5DTS5); 1-Acyl-sn-glycerol-3-phosphate acyltransferase epsilon (Agpat5, Q9D1E8); 1-acyl-sn-glycerol-3-phosphate acyltransferase epsilon (Agpat5, Q8CGN6); Phosphatidate cytidylyltransferase 2 (Cds2, Q99L43); Phosphatidate cytidylyltransferase 2 (Cds2, Q6NSU1); CDP-diacylglycerol--glycerol-3-phosphate 3-phosphatidyltransferase, mitochondrial (Pgs1, Q8BHF7); CDP-diacylglycerol--glycerol-3-phosphate 3-phosphatidyltransferase, mitochondrial (Pgs1, Q8R4R7); Phosphatidylglycerophosphatase and protein-tyrosine phosphatase 1 (Ptpmt1, Q66GT5); Phosphatidylglycerophosphatase and protein-tyrosine phosphatase 1 (Ptpmt1, Q9D622); Glycerol-3-phosphate acyltransferase; Cardiolipin synthase

## Genes in the diagram
Gpam, Crls1

## Metabolites
CDP-DG(16:1(9Z)/22:5(7Z,10Z,13Z,16Z,19Z)); Clupanodonoyl-CoA; Coenzyme A; Cytidine monophosphate; Cytidine triphosphate; Dihydroxyacetone phosphate; Glycerol 3-phosphate; Hydrogen Ion; LysoPA(16:1(9Z)/0:0); NAD; NADH; PA(16:1(9Z)/22:5(7Z,10Z,13Z,16Z,19Z)); PG(16:0/16:0); PGP(16:1(9Z)/22:5(7Z,10Z,13Z,16Z,19Z)); Phosphate; Pyrophosphate; Water

## Summary
Cardiolipin (CL) is an important component of the inner mitochondrial membrane where it constitutes about 20% of the total lipid composition. It is essential for the optimal function of numerous enzymes that are involved in mitochondrial energy metabolism (Wikipedia). Cardiolipin biosynthesis occurs mainly in the mitochondria, but there also exists an alternative synthesis route for CDP-diacylglycerol that takes place in the endoplasmic reticulum. This second route may supplement this pathway. All membrane-localized enzymes are coloured dark green in the image. First, dihydroxyacetone phosphate (or glycerone phosphate) from glycolysis is used by the cytosolic enzyme glycerol-3-phosphate dehydrogenase [NAD(+)] to synthesize sn-glycerol 3-phosphate. Second, the mitochondrial outer membrane enzyme glycerol-3-phosphate acyltransferase esterifies an acyl-group to the sn-1 position of sn-glycerol 3-phosphate to form 1-acyl-sn-glycerol 3-phosphate (lysophosphatidic acid or LPA). Third, the enzyme 1-acyl-sn-glycerol-3-phosphate acyltransferase converts LPA into phosphatidic acid (PA or 1,2-diacyl-sn-glycerol 3-phosphate) by esterifying an acyl-group to the sn-2 position of the glycerol backbone. PA is then transferred to the inner mitochondrial membrane to continue cardiolipin synthesis. Fourth, magnesium-dependent phosphatidate cytidylyltransferase catalyzes the conversion of PA into CDP-diacylglycerol. Fifth, CDP-diacylglycerol--glycerol-3-phosphate 3-phosphatidyltransferase synthesizes phosphatidylglycerophosphate (PGP). Sixth, phosphatidylglycerophosphatase and protein-tyrosine phosphatase dephosphorylates PGP to form phosphatidylglycerol (PG). Last, cardiolipin synthase catalyzes the synthesis of cardiolipin by transferring a phosphatidyl group from a second CDP-diacylglycerol to PG. It requires a divalent metal cation cofactor.

## References
PMID 3027100, PMID 3755721, PMID 3015943, PMID 1721057, PMID 16682971, PMID 16141072